Cardiolipin Biosynthesis CL(15:0/a-15:0/i-17:0/24:0) (SMP0300573, PW306216)

Organism: Mus musculus
Category: Metabolite Pathway / Metabolic
Propagated by homology from PW224245

Summary
Cardiolipin (CL) is an important component of the inner mitochondrial membrane where it constitutes about 20% of the total lipid composition. It is essential for the optimal function of numerous enzymes that are involved in mitochondrial energy metabolism (Wikipedia). Cardiolipin biosynthesis occurs mainly in the mitochondria, but there also exists an alternative synthesis route for CDP-diacylglycerol that takes place in the endoplasmic reticulum. This second route may supplement this pathway. All membrane-localized enzymes are coloured dark green in the image. First, dihydroxyacetone phosphate (or glycerone phosphate) from glycolysis is used by the cytosolic enzyme glycerol-3-phosphate dehydrogenase [NAD(+)] to synthesize sn-glycerol 3-phosphate. Second, the mitochondrial outer membrane enzyme glycerol-3-phosphate acyltransferase esterifies an acyl-group to the sn-1 position of sn-glycerol 3-phosphate to form 1-acyl-sn-glycerol 3-phosphate (lysophosphatidic acid or LPA). Third, the enzyme 1-acyl-sn-glycerol-3-phosphate acyltransferase converts LPA into phosphatidic acid (PA or 1,2-diacyl-sn-glycerol 3-phosphate) by esterifying an acyl-group to the sn-2 position of the glycerol backbone. PA is then transferred to the inner mitochondrial membrane to continue cardiolipin synthesis. Fourth, magnesium-dependent phosphatidate cytidylyltransferase catalyzes the conversion of PA into CDP-diacylglycerol. Fifth, CDP-diacylglycerol--glycerol-3-phosphate 3-phosphatidyltransferase synthesizes phosphatidylglycerophosphate (PGP). Sixth, phosphatidylglycerophosphatase and protein-tyrosine phosphatase dephosphorylates PGP to form phosphatidylglycerol (PG). Last, cardiolipin synthase catalyzes the synthesis of cardiolipin by transferring a phosphatidyl group from a second CDP-diacylglycerol to PG. It requires a divalent metal cation cofactor.

Reactions among these elements
1. Dihydroxyacetone phosphate + NADH => Glycerol 3-phosphate + NAD; catalysed by Glycerol-3-phosphate dehydrogenase [NAD(+)], cytoplasmic (Gpd1)
2. CDP-DG(15:0/15:0) + Glycerol 3-phosphate => PGP(15:0/15:0) + Cytidine monophosphate; catalysed by CDP-diacylglycerol--glycerol-3-phosphate 3-phosphatidyltransferase, mitochondrial

Proteins
Glycerol-3-phosphate dehydrogenase [NAD(+)], cytoplasmic (Gpd1, P13707); Glycerol-3-phosphate dehydrogenase [NAD(+)], cytoplasmic (Gpd1, Q5DTS5); 1-Acyl-sn-glycerol-3-phosphate acyltransferase epsilon (Agpat5, Q9D1E8); 1-acyl-sn-glycerol-3-phosphate acyltransferase epsilon (Agpat5, Q8CGN6); Phosphatidate cytidylyltransferase 2 (Cds2, Q99L43); Phosphatidate cytidylyltransferase 2 (Cds2, Q6NSU1); CDP-diacylglycerol--glycerol-3-phosphate 3-phosphatidyltransferase, mitochondrial (Pgs1, Q8BHF7); CDP-diacylglycerol--glycerol-3-phosphate 3-phosphatidyltransferase, mitochondrial (Pgs1, Q8R4R7); Phosphatidylglycerophosphatase and protein-tyrosine phosphatase 1 (Ptpmt1, Q66GT5); Phosphatidylglycerophosphatase and protein-tyrosine phosphatase 1 (Ptpmt1, Q9D622); Glycerol-3-phosphate acyltransferase; Cardiolipin synthase

Genes in the diagram
Gpam, Crls1

Metabolites
CDP-DG(15:0/15:0); Coenzyme A; Cytidine monophosphate; Cytidine triphosphate; Dihydroxyacetone phosphate; Glycerol 3-phosphate; Hydrogen Ion; LysoPA(15:0/0:0); NAD; NADH; Oleoyl-CoA; PA(15:0/15:0); PG(16:0/16:0); PGP(15:0/15:0); Phosphate; Pyrophosphate; Tetradecanoyl-CoA ; Water

References
PMID 3027100, PMID 3755721, PMID 3015943, PMID 1721057, PMID 16682971, PMID 16141072